Pathway: Steroid degradation - Cupriavidus sp. USMAA2-4
KEGG pathway cuu00984
Organism: Cupriavidus sp. USMAA2-4 (Prokaryotes > Bacteria > Betaproteobacteria > Cupriavidus)
Derived from the reference map by orthology, which does not show that the pathway is active here.
Class: Metabolism > Xenobiotics biodegradation and metabolism

[Reactions]
* Androsta-1,4-diene-3,17-dione => 9alpha-Hydroxyandrosta-1,4-diene-3,17-dione. Androsta-1,4-diene-3,17-dione + 2 Reduced ferredoxin + 2 H+ + Oxygen <=> 9alpha-Hydroxyandrosta-1,4-diene-3,17-dione + 2 Oxidized ferredoxin + H2O (R09860, EC 1.14.15.30). Catalysed by 3-ketosteroid 9alpha-monooxygenase subunit B: BKK79_28795.
* (2E)-3-[(3aS,4S,5R,7aS)-5-Hydroxy-7a-methyl-1-oxooctahydro-1H-inden-4-yl]prop-2-enoyl-CoA => 3-[(3aS,4S,5R,7aS)-5-Hydroxy-7a-methyl-1-oxooctahydro-1H-inden-4-yl]-3-hydroxypropanoyl-CoA. (2E)-3-[(3aS,4S,5R,7aS)-5-Hydroxy-7a-methyl-1-oxooctahydro-1H-inden-4-yl]prop-2-enoyl-CoA + H2O <=> 3-[(3aS,4S,5R,7aS)-5-Hydroxy-7a-methyl-1-oxooctahydro-1H-inden-4-yl]-3-hydroxypropanoyl-CoA (R13477, EC 4.2.1.-). Catalysed by enoyl-CoA hydratase: BKK79_04750.
* 3-[(3aS,4S,5R,7aS)-5-Hydroxy-7a-methyl-1-oxooctahydro-1H-inden-4-yl]-3-oxopropanoyl-CoA => Acetyl-CoA + (3aS,4S,5R,7aS)-5-Hydroxy-7a-methyl-1-oxooctahydro-1H-indene-4-carboxyl-CoA. 3-[(3aS,4S,5R,7aS)-5-Hydroxy-7a-methyl-1-oxooctahydro-1H-inden-4-yl]-3-oxopropanoyl-CoA + CoA <=> (3aS,4S,5R,7aS)-5-Hydroxy-7a-methyl-1-oxooctahydro-1H-indene-4-carboxyl-CoA + Acetyl-CoA (R13479, EC 2.3.1.16). Catalysed by acetyl-CoA acyltransferase: BKK79_01360, BKK79_04815, BKK79_06265, BKK79_08245, BKK79_14490, BKK79_20850, BKK79_28715, BKK79_31400.
* 9-Carboxy-6-methyl-3,7-dioxononanoyl-CoA => Acetyl-CoA + 7-Carboxy-4-methyl-5-oxoheptanoyl-CoA. 9-Carboxy-6-methyl-3,7-dioxononanoyl-CoA + CoA <=> 7-Carboxy-4-methyl-5-oxoheptanoyl-CoA + Acetyl-CoA (R13483, EC 2.3.1.16). Catalysed by acetyl-CoA acyltransferase: BKK79_01360, BKK79_04815, BKK79_06265, BKK79_08245, BKK79_14490, BKK79_20850, BKK79_28715, BKK79_31400.
* (25R)-3-Oxocholest-4-en-26-oyl-CoA <=> (25S)-3-Oxocholest-4-en-26-oyl-CoA (R13462, EC 5.1.99.4). Catalysed by alpha-methylacyl-CoA racemase: BKK79_07885, BKK79_14480, BKK79_21130, BKK79_32600.
* 2-Hydroxy-cis-hex-2,4-dienoate => 4-Hydroxy-2-oxohexanoic acid. 2-Hydroxy-cis-hex-2,4-dienoate + H2O <=> 4-Hydroxy-2-oxohexanoic acid (R05864, EC 4.2.1.132). Catalysed by 2-oxopent-4-enoate/cis-2-oxohex-4-enoate hydratase: BKK79_35180.
* 3,24-Dioxocholest-4-en-26-oyl-CoA => Propanoyl-CoA + 3-Oxochol-4-en-24-oyl-CoA. 3,24-Dioxocholest-4-en-26-oyl-CoA + CoA <=> 3-Oxochol-4-en-24-oyl-CoA + Propanoyl-CoA (R13467, EC 2.3.1.16). Catalysed by acetyl-CoA acyltransferase: BKK79_01360, BKK79_04815, BKK79_06265, BKK79_08245, BKK79_14490, BKK79_20850, BKK79_28715, BKK79_31400.
* 3,22-Dioxochol-4-en-24-oyl-CoA => Acetyl-CoA + 3-Oxopregnene-20-carboxyl-CoA. 3,22-Dioxochol-4-en-24-oyl-CoA + CoA <=> 3-Oxopregnene-20-carboxyl-CoA + Acetyl-CoA (R13471, EC 2.3.1.16). Catalysed by acetyl-CoA acyltransferase: BKK79_01360, BKK79_04815, BKK79_06265, BKK79_08245, BKK79_14490, BKK79_20850, BKK79_28715, BKK79_31400.
